Lactobacillus iners LEAF 2052A-d (Tjmoutinho/Lactobacillus), a genome-scale metabolic model of Lactobacillus iners: subsystems with one or two reactions
The model file names no subsystems; reactions are grouped by the subsystem or pathway that their identifiers have in BiGG, VMH, KEGG or MetaCyc, so a group may be only a fragment of its pathway.

Methane metabolism
- ATP + D-fructose-6-phosphate <-> ADP + H+ + D-fructose-1,6-bisphosphate in the cytosol. ATP:D-fructose-6-phosphate 1-phosphotransferase (EC 2.7.1.11), encoded by 879302_._3_._peg_._727 or (879302_._3_._peg_._332 or 879302_._3_._peg_._333).
- D-fructose-1,6-bisphosphate <-> Glycerone-phosphate + Glyceraldehyde3-phosphate in the cytosol. D-fructose-1,6-bisphosphate D-glyceraldehyde-3-phosphate-lyase (glycerone-phosphate-forming) (EC 4.1.2.13), encoded by 879302_._3_._peg_._433.

(aminomethyl)phosphonate degradation
- H2O + PPi -> 2 Phosphate + H+ in the cytosol. diphosphate phosphohydrolase (EC 3.6.1.1), encoded by 879302_._3_._peg_._910.

beta-Alanine metabolism
- H2O + N-Acetyl-beta-alanine <-> Acetate + beta-Alanine in the cytosol. N-Acetyl-beta-alanine amidohydrolase (EC 3.5.1.21), encoded by 879302_._3_._peg_._398 or 879302_._3_._peg_._869.

Phosphonate and phosphinate metabolism
- CTP + Ciliatine <-> PPi + H+ + CMPciliatine in the cytosol. CTP:ethanolamine-phosphate cytidylyltransferase (EC 2.7.7.14), encoded by 879302_._3_._peg_._1016.

Taurine and hypotaurine metabolism
- ATP + Acetate <-> ADP + Acetylphosphate in the cytosol. ATP:acetate phosphotransferase (EC 2.7.2.1, 2.7.2.15), encoded by 879302_._3_._peg_._1239 or 879302_._3_._peg_._462.
- Phosphate + Acetyl-CoA <-> CoA + Acetylphosphate in the cytosol. acetyl-CoA:phosphate acetyltransferase (EC 2.3.1.8), encoded by 879302_._3_._peg_._473.

Arginine and proline metabolism
- L-Glutamate5-semialdehyde -> H2O + H+ + 1-Pyrroline-5-carboxylate in the cytosol. L-glutamate 5-semialdehyde dehydratase (spontaneous), no gene assigned.
- H2O + 4-Guanidinobutanoate <-> Urea + GABA in the cytosol. 4-Guanidinobutanoate amidinohydrolase (EC 3.5.3.7), encoded by 879302_._3_._peg_._491.

pyruvate fermentation to opines
- H2O + NAD + beta-Alanopine <-> NADH + Pyruvate + H+ + beta-Alanine in the cytosol. N-(D-1-carboxyethyl)-beta-alanine:NAD+ oxidoreductase (beta-alanine-forming) (EC 1.5.1.26), encoded by 879302_._3_._peg_._768.

Phenylalanine metabolism
- NAD + CoA + Acetaldehyde <-> NADH + Acetyl-CoA + H+ in the cytosol. acetaldehyde:NAD+ oxidoreductase (CoA-acetylating) (EC 1.2.1.10), encoded by 879302_._3_._peg_._461.

Fatty Acid Degradation
- 2 Acetyl-CoA <-> CoA + Acetoacetyl-CoA in the cytosol. Acetyl-CoA:acetyl-CoA C-acetyltransferase (EC 2.3.1.9), encoded by 879302_._3_._peg_._235 or 879302_._3_._peg_._235.
- NAD + 1-Alcohol <-> NADH + H+ + RCHO in the cytosol. primary_alcohol:NAD+ oxidoreductase (EC 1.1.1.1, 1.1.1.71), encoded by 879302_._3_._peg_._461.

poly(ribitol phosphate) wall teichoic acid biosynthesis I (B. subtilis)
- UDP-N-acetyl-D-mannosamine + Undecaprenyl diphospho N-acetyl-glucosamine <-> UDP + N-Acetyl-beta-D-mannosaminyl-1,4-N-acetyl-D- glucosaminyldiphosphoundecaprenol in the cytosol. UDP-N-acetyl-D-mannosamine:N-acetyl-beta-D-glucosaminyldiphosphoundecaprenol beta-1,4-N-acetylmannosaminyltransferase (EC 2.4.1.187), encoded by 879302_._3_._peg_._226.

Steroid biosynthesis
- S-Adenosyl-L-methionine + Cycloartenol <-> S-Adenosyl-homocysteine + H+ + 24-Methylenecycloartanol in the cytosol. rxn07312 (EC 2.1.1.41), encoded by 879302_._3_._peg_._769.
- S-Adenosyl-L-methionine + Zymosterol <-> S-Adenosyl-homocysteine + H+ + Fecosterol in the cytosol. S-Adenosyl-L-methionine:zymosterol C-methyltransferase (EC 2.1.1.41), encoded by 879302_._3_._peg_._769.

fructan biosynthesis
- 2 Sucrose <-> D-Glucose + 1F-beta-D-Fructosylsucrose in the cytosol. sucrose:sucrose 1'-beta-D-fructosyltransferase (EC 2.4.1.99), encoded by 879302_._3_._peg_._223.

glycerol degradation I
- Glycerol [cytosol] <-> Glycerol [extracellular]. glycerol transport in/out via diffusion reversible, encoded by 879302_._3_._peg_._287 or 879302_._3_._peg_._850.

citrate lyase activation
- ATP + Dephospho-CoA <-> Adenine + 2'-(5''-triphosphoribosyl)-3'-dephospho-CoA in the cytosol. ATP:3'-dephospho-CoA 5-triphosphoribosyltransferase (EC 2.4.2.52, 2.7.8.25), encoded by 879302_._3_._peg_._636.

Clavulanic acid biosynthesis
- L-Arginine + Glyceraldehyde3-phosphate <-> Phosphate + H+ + L-N2-(2-Carboxyethyl)arginine in the cytosol. rxn03762 (EC 2.5.1.66), encoded by 879302_._3_._peg_._286.

Carbon fixation in photosynthetic organisms
- Sedoheptulose 1,7-bisphosphate <-> Glycerone-phosphate + D-Erythrose4-phosphate in the cytosol. Sedoheptulose 1,7-bisphosphate D-glyceraldehyde-3-phosphate-lyase (EC 4.1.2.-, 4.1.2.13), encoded by 879302_._3_._peg_._433.
- Phosphate + D-fructose-6-phosphate -> H2O + Acetylphosphate + D-Erythrose4-phosphate in the cytosol. D-fructose-6-phosphate D-erythrose-4-phosphate-lyase (adding phosphate; acetyl-phosphate-forming) (EC 4.1.2.22), encoded by 879302_._3_._peg_._9.

Synthesis and degradation of ketone bodies
- H2O + Acetyl-CoA + Acetoacetyl-CoA -> CoA + H+ + HMG-CoA in the cytosol. acetyl-CoA:acetoacetyl-CoA C-acetyltransferase (thioester-hydrolysing, carboxymethyl-forming) (EC 2.3.3.10, 4.1.3.5), encoded by 879302_._3_._peg_._233.

Ether lipid metabolism
- CMP + 2 H+ + Plasmenylethanolamine <-> CDPethanolamine + 1-Alkenyl-2-acylglycerol in the cytosol. rxn07261 (EC 2.7.8.1), encoded by 879302_._3_._peg_._45.
- CDPethanolamine + 1-Alkyl-2-acylglycerol <-> CMP + 2 H+ + 1-Alkyl-2-acylglycerophosphoethanolamine in the cytosol. CDPethanolamine:1-alkyl-2-acylglycerol ethanolaminephosphotransferase (EC 2.7.8.1), encoded by 879302_._3_._peg_._45.

Pyruvate metabolism
- Oxaloacetate + H+ -> CO2 + Pyruvate in the cytosol. oxaloacetate carboxy-lyase (pyruvate-forming) (EC 1.1.1.38, 1.1.1.40, 4.1.1.112), encoded by 879302_._3_._peg_._932.
- 2 Cytochrome c3+ + L-Lactate <-> Pyruvate + 2 H+ + 2 Cytochrome c2+ in the cytosol. (S)-Lactate:ferricytochrome-c 2-oxidoreductase (EC 1.1.2.3), encoded by 879302_._3_._peg_._1082 or 879302_._3_._peg_._232.

Lysine degradation
- 2-Oxo-6-aminocaproate -> H2O + H+ + delta1-Piperideine-2-carboxylate in the cytosol. 6-Amino-2-oxohexanoate cyclation, no gene assigned.

Butanoate metabolism
- ACTN <-> (S)-Acetoin in the cytosol. (R)-Acetoin racemase (EC 5.1.2.4), encoded by 879302_._3_._peg_._29.

Streptomycin biosynthesis
- ATP + Streptomycin <-> ADP + Streptomycin 6-phosphate in the cytosol. ATP:streptomycin 6-phosphotransferase (EC 2.7.1.72), encoded by 879302_._3_._peg_._332 or 879302_._3_._peg_._333.

rubber biosynthesis
- Isopentenyldiphosphate + Farnesyldiphosphate -> PPi + H+ + trans,trans,cis-Geranylgeranyl diphosphate in the cytosol. Farnesyl diphosphate:Isopentenyl diphosphate farnesyl cistransferase (EC 2.5.1.-), encoded by 879302_._3_._peg_._149.

Nitrogen metabolism
- H2O + NADP + Nitrite <-> NADPH + H+ + Nitrate in the cytosol. nitrite:NADP+ oxidoreductase (EC 1.7.1.2, 1.7.1.3), encoded by 879302_._3_._peg_._558.

sophoraflavanone G biosynthesis
- DMAPP + Leachianone G <-> PPi + H+ + Sophoraflavanone G in the cytosol. dimethylallyl-diphosphate:leachianone-G 2''-dimethylallyltransferase (EC 2.5.1.71), encoded by 879302_._3_._peg_._986.

Naphthalene degradation
- NAD + (2-Naphthyl)methanol <-> NADH + H+ + 2-Naphthaldehyde in the cytosol. (2-naphthyl)methanol:NAD+ oxidoreductase (EC 1.1.1.1), encoded by 879302_._3_._peg_._461.
- NAD + 1-Naphthalenemethanol <-> NADH + H+ + 1-Naphthaldehyde in the cytosol. 1-hydroxymethylnaphthalene:NAD+ oxidoreductase (EC 1.1.1.1), encoded by 879302_._3_._peg_._461.

glycerol degradation V
- Phosphoenolpyruvate + Glycerone <-> Pyruvate + Glycerone-phosphate in the cytosol. Phosphoenolpyruvate:glycerone phosphotransferase (EC 2.7.1.121), encoded by 879302_._3_._peg_._382 or 879302_._3_._peg_._382 or 879302_._3_._peg_._381 or 879302_._3_._peg_._380.

heterolactic fermentation
- NAD + 6-Phospho-D-gluconate <-> NADH + CO2 + D-Ribulose5-phosphate in the cytosol. rxn11040 (EC 1.1.1.343, 1.1.1.44), encoded by 879302_._3_._peg_._76.

ATP biosynthesis
- ADP [cytosol] + Phosphate [cytosol] + 4 H+ [extracellular] <-> H2O [cytosol] + ATP [cytosol] + 3 H+ [cytosol]. F(1)-ATPase (EC 3.6.3.14, 7.1.2.2), encoded by 879302_._3_._peg_._628 and 879302_._3_._peg_._629 and 879302_._3_._peg_._630 and 879302_._3_._peg_._631 and 879302_._3_._peg_._632.

D-Alanine metabolism
- L-Alanine <-> D-Alanine in the cytosol. alanine racemase (EC 5.1.1.1), encoded by 879302_._3_._peg_._1084 or 879302_._3_._peg_._354.
- ATP + 2 D-Alanine -> ADP + Phosphate + H+ + Ala-Ala in the cytosol. D-AlanineD-Alanine ligase (ADP-forming) (EC 6.3.2.4), no gene assigned.

Lipopolysaccharide biosynthesis
- CTP + KDO -> PPi + H+ + CMP-KDO in the cytosol. CTP:3-deoxy-D-manno-octulosonate cytidylyltransferase (EC 2.7.7.38), encoded by 879302_._3_._peg_._148.

dibenzothiophene desulfurization
- H2O + 2'-Hydroxybiphenyl-2-sulfinate <-> Sulfite + 2-Biphenylol in the cytosol. 2'-hydroxybiphenyl-2-sulfinate sulfohydrolase (EC 3.13.1.3), encoded by 879302_._3_._peg_._251.

Carotenoid biosynthesis
- Violaxanthin <-> Neoxanthin in the cytosol. violaxanthin-neoxanthin isomerase (epoxide-opening) (EC 5.3.99.9), encoded by 879302_._3_._peg_._169 or 879302_._3_._peg_._281 or 879302_._3_._peg_._670.
- 9'-cis-Neoxanthin <-> 9-cis-Violaxanthin in the cytosol. violaxanthin-neoxanthin isomerase (epoxide-opening) (EC 5.3.99.9), encoded by 879302_._3_._peg_._169 or 879302_._3_._peg_._281 or 879302_._3_._peg_._670.

Cyanoamino acid metabolism
- (Z)-Phenylacetaldehyde oxime <-> H2O + Benzyl cyanide in the cytosol. (Z)-phenylacetaldehyde-oxime hydro-lyase (EC 4.99.1.7), encoded by 879302_._3_._peg_._1084.

Valine, leucine and isoleucine degradation
- Acetyl-CoA + Propionyl-CoA <-> CoA + 2-Methylacetoacetyl-CoA in the cytosol. acetyl-CoA:propanoyl-CoA 2-C-acetyltransferase (EC 2.3.1.16, 2.3.1.9), encoded by 879302_._3_._peg_._235.
- H2O + NAD + L-Leucine -> NADH + NH3 + H+ + 4MOP in the cytosol. L-leucine:NAD+ oxidoreductase(deaminating) (EC 1.4.1.9), no gene assigned.

Phenylalanine, tyrosine and tryptophan biosynthesis
- 5-Dehydroquinate -> H2O + 3-Dehydroshikimate in the cytosol. 3-Dehydroquinate hydro-lyase (EC 4.2.1.10), encoded by 879302_._3_._peg_._1096.

Metabolism of xenobiotics by cytochrome P450
- NADH + H+ + Chloral hydrate <-> H2O + NAD + Trichloroethanol in the cytosol. Trichloroethanol:NAD+ oxidoreductase (EC 1.1.1.1), encoded by 879302_._3_._peg_._461.

Glycerolipid metabolism
- ATP + Glycerol <-> ADP + H+ + Glycerol-3-phosphate in the cytosol. ATP:glycerol 3-phosphotransferase (EC 2.7.1.30), encoded by 879302_._3_._peg_._852.
- NAD + Glycerol <-> NADH + H+ + D-Glyceraldehyde in the cytosol. Glycerol:NAD+ oxidoreductase (EC 1.1.1.-, 1.1.1.1, 1.1.1.21), encoded by 879302_._3_._peg_._461.

Ascorbate and aldarate metabolism
- Phosphate + H+ + GDP-L-galactose <-> GDP + L-Galactose 1-phosphate in the cytosol. rxn07493 (EC 2.7.7.-, 2.7.7.69), encoded by 879302_._3_._peg_._710.

Glycosphingolipid biosynthesis - ganglio series
- CMP-N-acetylneuraminate + GM3 <-> CMP + H+ + GD3 in the cytosol. CMP-N-acetylneuraminate:alpha-N-acetylneuraminyl-2,3-beta-D-galactoside alpha-2,8-N-acetylneuraminyltransferase (EC 2.4.99.8), encoded by 879302_._3_._peg_._1171.

Zeatin biosynthesis
- ATP + DMAPP <-> PPi + H+ + Isopentenyl-ATP in the cytosol. 2-Isopentenyl-diphosphate:ATP delta2-isopentenyltransferase (EC 2.5.1.-, 2.5.1.112), encoded by 879302_._3_._peg_._1187.
- ADP + DMAPP <-> PPi + H+ + Isopentenyl-ADP in the cytosol. 2-Isopentenyl-diphosphate:ADP delta2-isopentenyltransferase (EC 2.5.1.-, 2.5.1.112), encoded by 879302_._3_._peg_._1187.

vicianin bioactivation
- Mandelonitrile + Vicianose <-> H2O + (R)-Vicianin in the cytosol. rxn02604 (EC 3.2.1.119), encoded by 879302_._3_._peg_._313.

Drug metabolism - other enzymes
- H2O + H+ + 5'-Deoxy-5-fluorocytidine <-> NH3 + Doxifluridine in the cytosol. 5'-deoxy-5-fluorocytidine aminohydrolase (EC 3.5.4.5), encoded by 879302_._3_._peg_._1174.

C5-Branched dibasic acid metabolism
- CO2 + 2-Oxobutyrate <-> H+ + Methyloxaloacetate in the cytosol. methyloxaloacetate carboxy-lyase (2-oxobutanoate-forming) (EC 4.1.1.3), encoded by 879302_._3_._peg_._932.

Tyrosine metabolism
- NAD + 3,4-Dihydroxyphenylethyleneglycol <-> NADH + H+ + 3,4-Dihydroxymandelaldehyde in the cytosol. 3,4-Dihydroxyphenylethyleneglycol:NAD+ oxidoreductase (EC 1.1.1.1), encoded by 879302_._3_._peg_._461.

sedoheptulose bisphosphate bypass
- ATP + Sedoheptulose7-phosphate <-> ADP + H+ + Sedoheptulose 1,7-bisphosphate in the cytosol. ATP:Sedoheptulose 7-phosphate 1-phosphotransferase (EC 2.7.1.11), encoded by 879302_._3_._peg_._727 or (879302_._3_._peg_._332 or 879302_._3_._peg_._333).

pentose phosphate pathway (oxidative branch) I
- NADP + D-glucose-6-phosphate <-> NADPH + H+ + 6-phospho-D-glucono-1-5-lactone in the cytosol. D-glucose-6-phosphate:NADP+ 1-oxidoreductase (EC 1.1.1.363, 1.1.1.49), encoded by 879302_._3_._peg_._529.

Caprolactam degradation
- H2O + epsilon-Caprolactam <-> Epsilcapramine in the cytosol. 2-Hydroxy-cyclohexan-1-one amidohydrolase (EC 3.5.2.-), encoded by 879302_._3_._peg_._712.

Valine, leucine and isoleucine biosynthesis
- H2O + NAD + L-Isoleucine -> NADH + NH3 + H+ + 3MOP in the cytosol. L-Isoleucine:NAD+ oxidoreductase(deaminating) (EC 1.4.1.9), no gene assigned.

L-isoleucine degradation I
- NAD + CoA + 3MOP -> NADH + CO2 + 2-Methylbutyryl-CoA in the cytosol. (S)-3-methyl-2-oxopentanoate:NAD+ 2-oxidoreductase (CoA-methylbutanoylating) (EC 1.2.1.-, 1.2.1.25), no gene assigned.

glycine betaine biosynthesis IV (from glycine)
- S-Adenosyl-homocysteine + H+ + Dimethylglycine -> S-Adenosyl-L-methionine + Sarcosine in the cytosol. S-adenosyl-L-methionine:sarcosine N-methyltransferase (EC 2.1.1.-, 2.1.1.156, 2.1.1.157), no gene assigned.

L-leucine degradation I
- NAD + CoA + 4MOP -> NADH + CO2 + Isovaleryl-CoA in the cytosol. 4-methyl-2-oxopentanoate:NAD+ oxidoreductase (CoA-mehtylpropanoylating) (EC 1.2.1.25), no gene assigned.

Fatty acid biosynthesis
- CoA + CO2 + Acetoacetyl-ACP -> Acetyl-CoA + Malonyl-acyl-carrierprotein- in the cytosol. FabH (EC 2.3.1.180), no gene assigned.
- ocdca + ACP -> H2O + Octadecanoyl-ACP in the cytosol. fatty-acyl-ACP hydrolase (EC 3.1.2.14), no gene assigned.

enterobacterial common antigen biosynthesis
- UDP-N-acetylglucosamine + Undecaprenylphosphate -> UMP + Undecaprenyl diphospho N-acetyl-glucosamine in the cytosol. UDP-N-acetyl-D-glucosamine:undecaprenyl-phosphate N-acetyl-D-glucosamine phosphotransferase (EC 2.7.8.33), no gene assigned.